Purine metabolism in Saccharomyces cerevisiae S288C
Subsystem of The Consensus Genome-Scale Metabolic Model of Yeast (uditakankananonononono/weird-11-ai-evolved-biofactories), a genome-scale metabolic model of Saccharomyces cerevisiae S288C. It holds 93 reactions and 57 genes.

reaction | equation | compartment | EC | gene rule | PMID
3',5'-cyclic-nucleotide phosphodiesterase | 3',5'-cyclic dAMP + H2O → dAMP + H+ | cytoplasm | 3.1.4.53 | PDE2 | -
5'-nucleotidase (dAMP) | dAMP + H2O → 2'-deoxyadenosine + phosphate | cytoplasm | - | YGK1 or YBR242W | -
deoxyadenosine deaminase | 2'-deoxyadenosine + H+ + H2O → 2'-deoxyinosine + ammonium | cytoplasm | 3.5.4.2 | AAH1 | -
deoxyadenylate kinase | ATP + dAMP ⇌ ADP + dADP | cytoplasm | - | FAP7 | -
guanylate kinase (GMP:dATP) | dATP + GMP ⇌ dADP + GDP | cytoplasm | 2.7.4.8 | GUK1 | -
nucleoside diphosphate kinase | ATP + dADP → ADP + dATP | cytoplasm | 2.7.4.6 | YNK1 | -
dATP deamination | dATP + H+ + H2O → ammonium + dITP | cytoplasm | - | - | -
nucleoside diphosphate kinase | ATP + dIDP ⇌ ADP + dITP | cytoplasm | 2.7.4.6 | YNK1 | -
Inosine triphosphate pyrophosphatase (ITPase) (Inosine triphosphatase) (EC 3.6.1.9) (Hydroxylaminopurine sensitivity protein 1) (Non-canonical purine NTP pyrophosphatase) (Non-standard purine NTP pyrophosphatase) (Nucleoside-triphosphate diphosphatase) (Nucleoside-triphosphate pyrophosphatase) (NTPase) | dATP + H2O → dAMP + diphosphate + H+ | cytoplasm | 3.6.1.9 | HAM1 | -
Endopolyphosphatase (EC 3.6.1.10) (Deoxyadenosine triphosphate phosphohydrolase) (dATP phosphohydrolase) (EC 3.6.1.-) (Exopolyphosphatase) (EC 3.6.1.11) (Phosphate metabolism protein 5) | dATP + H2O → dADP + H+ + phosphate | cytoplasm | 3.6.1.10, 3.6.1.-, 3.6.1.11 | PPN1 | -
dADP deamination | dADP + H+ + H2O → ammonium + dIDP | cytoplasm | - | - | -
3',5'-cyclic-nucleotide phosphodiesterase | 3',5'-cyclic IMP + H2O → H+ + IMP | cytoplasm | 3.1.4.53 | PDE2 | -
5'-nucleotidase (IMP) | H2O + IMP → inosine + phosphate | cytoplasm | 3.1.3.99 | ISN1 | 12735798
inosine phosphorylase | inosine + phosphate ⇌ alpha-D-ribose 1-phosphate(2-) + hypoxanthine | cytoplasm | 2.4.2.1 | PNP1 | 23670538
guanosine phosphorylase | guanosine + phosphate ⇌ alpha-D-ribose 1-phosphate(2-) + guanine | cytoplasm | 2.4.2.1 | PNP1 | 23670538
guanine deaminase | guanine + H+ + H2O → 9H-xanthine + ammonium | cytoplasm | 3.5.4.3 | GUD1 | 15565584
xanthine phosphoribosyltransferase | 9H-xanthine + PRPP → diphosphate + xanthosine-5-phosphate | cytoplasm | 2.4.2.- | XPT1 | -
GMP synthase | ATP + H2O + L-glutamine + xanthosine-5-phosphate → AMP + diphosphate + GMP + 2 H+ + L-glutamate | cytoplasm | 6.3.5.2 | GUA1 | -
guanylate kinase | ATP + GMP → ADP + GDP | cytoplasm | 2.7.4.8 | GUK1 | -
5'-nucleotidase (GMP) | GMP + H2O → guanosine + phosphate | cytoplasm | - | PHM8 | 23670538
guanosine kinase | ATP + guanosine → ADP + GMP + H+ | cytoplasm | - | - | -
5'-nucleotidase (XMP) | H2O + xanthosine-5-phosphate → phosphate + xanthosine | cytoplasm | - | - | -
guanine phosphoribosyltransferase | guanine + PRPP → diphosphate + GMP | cytoplasm | 2.4.2.8 | HPT1 | -
hypoxanthine phosphoribosyltransferase (Hypoxanthine) | hypoxanthine + PRPP → diphosphate + IMP | cytoplasm | 2.4.2.8 | HPT1 | -
adenylosuccinate synthase | GTP + IMP + L-aspartate → adenylo-succinate + GDP + 2 H+ + phosphate | cytoplasm | 6.3.4.4 | ADE12 | -
adenylosuccinate lyase | adenylo-succinate ⇌ AMP + fumarate | cytoplasm | 4.3.2.2 | ADE13 | -
IMP dehydrogenase | H2O + IMP + NAD → H+ + NADH + xanthosine-5-phosphate | cytoplasm | 1.1.1.205 | IMD2 or IMD3 or IMD4 | 11003640
inosine monophosphate cyclohydrolase | phosphoribosyl-formamido-carboxamide ⇌ H2O + IMP | cytoplasm | 2.1.2.3, 3.5.4.10 | ADE16 or ADE17 | -
insosine kinase | ATP + inosine → ADP + H+ + IMP | cytoplasm | - | - | -
3',5'-cyclic-nucleotide phosphodiesterase | 3',5'-cyclic GMP + H2O → GMP + H+ | cytoplasm | 3.1.4.53 | PDE2 | -
3',5'-cyclic-nucleotide phosphodiesterase | 3',5'-cyclic CMP + H2O → CMP + H+ | cytoplasm | 3.1.4.53 | PDE2 | -
adenine deaminase | adenine + H+ + H2O → ammonium + hypoxanthine | cytoplasm | 3.5.4.2 | AAH1 | -
adenine phosphoribosyltransferase | adenine + PRPP → AMP + diphosphate | cytoplasm | 2.4.2.7 | APT2 or APT1 | 9864350
adenosine monophosphate deaminase | AMP + H+ + H2O → ammonium + IMP | cytoplasm | 3.5.4.6 | AMD1 | -
adenylate cyclase | ATP → 3',5'-cyclic AMP + diphosphate | cytoplasm | 4.6.1.1 | CYR1 | -
3',5'-cyclic-nucleotide phosphodiesterase | 3',5'-cyclic AMP + H2O → AMP + H+ | cytoplasm | 3.1.4.17, 3.1.4.53 | PDE1 or PDE2 | -
adenylate kinase | AMP + ATP → 2 ADP | cytoplasm | 2.7.4.3 | FAP7 or ADK1 | -
adenylate kinase | AMP + ATP → 2 ADP | mitochondrion | 2.7.4.10 | ADK2 | -
adenylate kinase (GTP) | AMP + GTP ⇌ ADP + GDP | mitochondrion | 2.7.4.10 | ADK2 | -
allantoinase, reaction | allantoin + H2O ⇌ allantoate + H+ | cytoplasm | 3.5.2.5 | DAL1 | 4604238
allantoate amidinohydrolase | allantoate + H2O ⇌ urea + ureidoglycolic acid | cytoplasm | 3.5.3.4 | DAL2 | 4604238
ureidoglycolate hydrolase | 2 H+ + H2O + ureidoglycolic acid → 2 ammonium + carbon dioxide + glyoxylate | cytoplasm | 4.3.2.3 | DAL3 | 1776360
ATP adenylyltransferase | ADP + ATP + H+ → P(1),P(4)-bis(5'-adenosyl) tetraphosphate + phosphate | cytoplasm | 2.7.7.5, 2.7.7.53 | APA2 | -
Ap4A hydrolase | H2O + P(1),P(4)-bis(5'-adenosyl) tetraphosphate ⇌ 2 ADP + 2 H+ | cytoplasm | 3.6.1.29 | HNT2 | -
ATP adenylyltransferase | ADP + GTP + H+ → P1-(5'-adenosyl),P4-(5'-guanosyl) tetraphosphate + phosphate | cytoplasm | 2.7.7.5, 2.7.7.53 | APA1 | -
ATP adenylyltransferase | GDP + GTP + H+ → P(1),P(4)-bis(5'-guanosyl) tetraphosphate + phosphate | cytoplasm | 2.7.7.5, 2.7.7.53 | APA1 | -
nucleoside diphosphatase | ADP + H2O → AMP + H+ + phosphate | cytoplasm | 3.6.1.5 | YND1 | 10409709
nucleoside diphosphatase | GDP + H2O → GMP + H+ + phosphate | cytoplasm | 3.6.1.5 | YND1 | 10409709
nucleoside diphosphate kinase | ATP + GDP → ADP + GTP | cytoplasm | 2.7.4.6 | YNK1 | -
nucleoside triphosphatase | GTP + H2O → GDP + H+ + phosphate | cytoplasm | 3.6.1.5 | FUN12 or DNM1 or YND1 | 10409709
nucleoside-diphosphatase (GDP), Golgi | GDP + H2O → GMP + H+ + phosphate | Golgi | 3.6.1.42 | GDA1 | -
phosphoribosylpyrophosphate amidotransferase | H2O + L-glutamine + PRPP → 5-phosphoribosylamine + diphosphate + L-glutamate | cytoplasm | 2.4.2.14 | ADE4 | -
phosphoribosylglycinamidine synthetase | 5-phosphoribosylamine + ATP + L-glycine → 5-phospho-ribosyl-glycineamide + ADP + H+ + phosphate | cytoplasm | 6.3.3.1, 6.3.4.13 | ADE57 [ADE5,7] | -
glycinamide ribotide transformylase | 10-formyl-THF + 5-phospho-ribosyl-glycineamide → 5'-phosphoribosyl-N-formylglycineamide + H+ + THF | cytoplasm | 2.1.2.2 | ADE8 | -
5'-phosphoribosylformyl glycinamidine synthetase | 5'-phosphoribosyl-N-formylglycineamide + ATP + H2O + L-glutamine → 5'-phosphoribosyl-N-formylglycineamidine + ADP + H+ + L-glutamate + phosphate | cytoplasm | 6.3.5.3 | ADE6 | -
phopshoribosylaminoimidazole synthetase | 5'-phosphoribosyl-N-formylglycineamidine + ATP → 5'-phosphoribosyl-5-aminoimidazole + ADP + H+ + phosphate | cytoplasm | 6.3.3.1, 6.3.4.13 | ADE57 [ADE5,7] | -
phosphoribosylaminoimidazole-carboxylase | 5'-phosphoribosyl-5-aminoimidazole + carbon dioxide → H+ + phosphoribosyl-carboxy-aminoimidazole | cytoplasm | 4.1.1.21 | ADE2 | -
phosphoribosyl amino imidazolesuccinocarbozamide synthetase | ATP + L-aspartate + phosphoribosyl-carboxy-aminoimidazole → 5'-phosphoribosyl-4-(N-succinocarboxamide)-5-aminoimidazole + ADP + 2 H+ + phosphate | cytoplasm | 6.3.2.6 | ADE1 | -
adenylosuccinate lyase (AICAR) | 5'-phosphoribosyl-4-(N-succinocarboxamide)-5-aminoimidazole → AICAR + fumarate | cytoplasm | 4.3.2.2 | ADE13 | -
phosphoribosylaminoimidazolecarboxamide formyltransferase | 10-formyl-THF + AICAR ⇌ phosphoribosyl-formamido-carboxamide + THF | cytoplasm | 2.1.2.3, 3.5.4.10 | ADE16 or ADE17 | -
guanosine phosphorylase | guanosine + phosphate ⇌ alpha-D-ribose 1-phosphate(2-) + guanine | mitochondrion | 2.4.2.1 | PNP1 | 23670538
ribonucleoside-triphosphate reductase (ATP) | ATP + H+ + TRX1 → dATP + H2O + TRX1 disulphide | cytoplasm | - | TRX2 | -
ribonucleoside-triphosphate reductase (GTP) | GTP + H+ + TRX1 → dGTP + H2O + TRX1 disulphide | cytoplasm | - | TRX2 | -
nucleoside-triphosphatase (dGTP) | dGTP + H2O → dGDP + H+ + phosphate | cytoplasm | - | - | -
deoxyguanylate kinase (dGMP:ATP) | ATP + dGMP ⇌ ADP + dGDP | cytoplasm | 2.7.4.8 | GUK1 | -
nucleoside diphosphate kinase | ATP + dGDP → ADP + dGTP | cytoplasm | 2.7.4.6 | YNK1 | -
2'-Deoxyguanosine 5'-triphosphate diphosphohydrolase | dGTP + H2O → dGMP + diphosphate + H+ | cytoplasm | 3.6.1.9 | HAM1 | -
5'-nucleotidase (dGMP) | dGMP + H2O → 2'-deoxyguanosine + phosphate | cytoplasm | - | YGK1 or YBR242W | -
nucleoside-diphosphatase (dGDP) | dGDP + H2O → dGMP + H+ + phosphate | cytoplasm | - | - | -
ribonucleotide reductase | ADP + H+ + TRX1 → dADP + H2O + TRX1 disulphide | cytoplasm | 1.17.4.1 | RNR1 or RNR4 or RNR3 or RNR2 | -
ribonucleotide reductase | ADP + H+ + TRX1 → dADP + H2O + TRX1 disulphide | nucleus | 1.17.4.1 | RNR1 or RNR4 or RNR3 or RNR2 | -
ribonucleotide reductase | GDP + H+ + TRX1 → dGDP + H2O + TRX1 disulphide | cytoplasm | 1.17.4.1 | RNR1 or RNR4 or RNR3 or RNR2 | -
ribonucleotide reductase | GDP + H+ + TRX1 → dGDP + H2O + TRX1 disulphide | nucleus | 1.17.4.1 | RNR1 or RNR4 or RNR3 or RNR2 | -
5'-nucleotidase (AMP) | AMP + H2O → adenosine + phosphate | cytoplasm | - | - | -
adenosine deaminase | adenosine + H+ + H2O → ammonium + inosine | cytoplasm | 3.5.4.2 | AAH1 | -
adenosine kinase | adenosine + ATP → ADP + AMP + H+ | cytoplasm | 2.7.1.20 | ADO1 | -
ATP deamination | ATP + H+ + H2O → ammonium + ITP | cytoplasm | - | - | -
nucleoside triphosphatase | H2O + ITP → H+ + IDP + phosphate | cytoplasm | 3.6.1.5 | YND1 | -
nucleoside diphosphatase | H2O + IDP → H+ + IMP + phosphate | cytoplasm | 3.6.1.5 | YND1 | -
nucleoside diphosphate kinase | ATP + IDP → ADP + ITP | cytoplasm | 2.7.4.6 | YNK1 | -
ADP deamination | ADP + H+ + H2O → ammonium + IDP | cytoplasm | - | - | -
ADP-ribose 1''-phosphate phosphatase (EC 3.1.3.84) (EC 3.2.2.-) ([Protein ADP-ribosylglutamate] hydrolase) | H2O + ADP-D-ribose 1''-phosphate ⇌ phosphate + ADP-ribose | cytoplasm | 3.1.3.84, 3.2.2.- | POA1 or PDL32 [YMR087W] | -
ADP-ribose pyrophosphatase (EC 3.6.1.13) (ADP-ribose diphosphatase) (ADP-ribose phosphohydrolase) (Adenosine diphosphoribose pyrophosphatase) (ADPR-PPase) | H2O + ADP-ribose ⇌ AMP + 2 H+ + D-ribofuranose 5-phosphate | cytoplasm | 3.6.1.13 | YSA1 | -
nucleoside-triphosphate diphosphohydrolase | H2O + ribonucleoside 5'-triphosphate → diphosphate + H+ + ribonucleoside 5'-phosphate | cytoplasm | 3.6.1.9 | HAM1 | -
dTTP diphosphohydrolase | dTTP + H2O → diphosphate + dTMP + H+ | cytoplasm | 3.6.1.9 | HAM1 | -
Inosine triphosphate pyrophosphatase (ITPase) (Inosine triphosphatase) (EC 3.6.1.9) (Hydroxylaminopurine sensitivity protein 1) (Non-canonical purine NTP pyrophosphatase) (Non-standard purine NTP pyrophosphatase) (Nucleoside-triphosphate diphosphatase) (Nucleoside-triphosphate pyrophosphatase) (NTPase) | H2O + 2'-deoxyribonucleoside 5'-triphosphate ⇌ diphosphate + H+ + 2'-deoxyribonucleoside 5'-phosphate | cytoplasm | 3.6.1.9 | HAM1 | -
Polyphosphate phosphohydrolase | H2O + polyphosphate ⇌ H+ + 2 phosphate | cytoplasm | 3.6.1.10, 3.6.1.-, 3.6.1.11 | PPX1 or PPN1 | -
Guanosine 3'-phosphate phosphohydrolase | H2O + 3'-GMP → guanosine + phosphate | cytoplasm | 3.1.3.6 | - | -
adenosine 3'-phosphate phosphohydrolase | H2O + 3'-AMP → adenosine + phosphate | cytoplasm | 3.1.3.6 | - | -
Triphosphate phosphohydrolase | H2O + triphosphate → diphosphate + phosphate | cytoplasm | 3.6.1.25 | PPX1 or PPN1 | -
cyclic phosphodiesterase | H2O + 2',3'-cyclic GMP → H+ + guanosine 2'-monophosphate | cytoplasm | 3.1.4.37 | CPD1 | -
alkaline phosphatase | H2O + guanosine 2'-monophosphate → guanosine + phosphate | cytoplasm | 3.1.3.- | - | -
alkaline phosphatase | adenosine 2'-phosphate + H2O → adenosine + phosphate | cytoplasm | 3.1.3.- | - | -

Genes: PDE1, PDE2, ISN1, ADE6, AAH1, APT2, APT1, ADO1, AMD1, CYR1, FAP7, ADK1, ADK2, ADE13, ADE12, DAL2, DAL1, HNT2, APA2, APA1, GUK1, ADE8, GUA1, GUD1, HPT1, IMD2, IMD3, IMD4, ADE16, ADE17, YND1, YNK1, FUN12, DNM1, GDA1, ADE57, ADE1, ADE2, ADE4, PNP1, TRX2, RNR1, RNR4, RNR3, RNR2, DAL3, XPT1, YGK1, YBR242W, PHM8, POA1, PDL32, YSA1, HAM1, PPX1, PPN1, CPD1